One subsystem of AGORA2 Bacillus cereus BAG1X2 3, a genome-scale metabolic model of Bacillus cereus BAG1X2 3, version 2.01: 41 reactions and 50 genes.

reaction | equation | compartment | EC | gene rule | PMID
alcophosphamide:NAD+ oxidoreductase | Aldophosphamide + H+ + NADH ⇌ Alcophosphamide + NAD+ | cytosol | - | ICM_RS25390 or WP_016082760.1 or ICM_RS18665 or WP_016081417.1 or ICM_RS08115 or ICM_RS10150 | -
benzene-1,4-dicarboxylate, NADH:oxygen oxidoreductase | 1,4-Benzenedicarboxylic acid + H+ + NADH + O2 → (3S,4R)-3,4-Dihydroxycyclohexa-1,5-diene-1,4-dicarboxylate + NAD+ | cytosol | - | WP_016082300.1 | -
2-carboxybenzaldehyde dehydrogenase | H2O + NAD+ + o-Formylbenzoic acid ⇌ 2 H+ + NADH + Phthalate | cytosol | - | ICM_RS15720 or WP_016081670.1 or ICM_RS08795 or WP_016080543.1 | -
Cycloeucalenol lyase (cyclopropane-decyclizing) | Cycloeucalenol ⇌ Obtusifoliol | cytosol | - | WP_016082031.1 | -
Cyclohexylamine:oxygen oxidoreductase (deaminating) | Cyclohexylamine + H2O + O2 → Cyclohexanone + Hydrogen peroxide + Ammonium | cytosol | - | WP_016080189.1 or ICM_RS18970 | -
cyclohexane-1,2-dione acylhydrolase (decyclizing) | 6-Oxohexanoate + H+ ⇌ Cyclohexan-1,2-dione + H2O | cytosol | - | ICM_RS27545 or WP_016083963.1 | -
Acetyl-CoA:chloramphenicol O3-acetyltransferase | Acetyl-CoA + Chloramphenicol ⇌ Chloramphenicol 3-acetate + CoA | cytosol | - | ICM_RS20440 or WP_016080010.1 | -
cis-3-Chloro-2-propene-1-ol:NAD+ oxidoreductase | cis-3-Chloro-2-propene-1-ol + NAD+ ⇌ cis-3-Chloroallyl aldehyde + H+ + NADH | cytosol | - | ICM_RS10150 or WP_016081417.1 or ICM_RS08115 or ICM_RS25390 or ICM_RS18665 or WP_016082760.1 | -
Cyromazine hydrolase | Cyclopropylmelamine + H2O + H+ ⇌ N-Cyclopropylammeline + Ammonium | cytosol | - | ICM_RS18450 | -
N-Cyclopropylammeline Hydrolase | N-Cyclopropylammeline + H2O + H+ ⇌ N-Cyclopropylammelide + Ammonium | cytosol | - | ICM_RS18450 | -
N-Cyclopropylammelide Hydrolase | N-Cyclopropylammelide + H2O + H+ ⇌ Cyanuric acid + Cyclopropylamine | cytosol | - | ICM_RS18450 | -
Malonyl-CoA:3,4-dichloroaniline N-malonyltransferase | 3,4-Dichloroaniline + Malonyl-CoA ⇌ N-(3,4-Dichlorophenyl)-malonamate + CoA | cytosol | - | ICM_RS14025 or WP_016080780.1 or WP_016081363.1 or WP_016081868.1 | -
Dichloromethane chloride-lyase (chloride-hydrolysing) | Dichloromethane + H2O ⇌ 2 Hydrochloric Acid + formaldehyde | cytosol | - | ICM_RS03010 | -
formaldehyde:NAD+ oxidoreductase (mycothiol-formylating) | formaldehyde + Mycothiol + NAD+ ⇌ H+ + NADH + S-Formylmycothiol | cytosol | - | WP_016080543.1 or ICM_RS08795 or WP_016081670.1 or ICM_RS15720 | -
5,6-dihydro-5-fluorouracil amidohydrolase | 5,6-Dihydro-5-fluorouracil + H2O ⇌ alpha-Fluoro-beta-ureidopropionic acid + H+ | cytosol | - | ICM_RS12625 or ICM_RS07970 or ICM_RS13805 | -
Diisopropyl-fluorophosphate fluorohydrolase | H2O + Isoflurophate ⇌ Diisopropyl phosphate + 2 H+ + Hydrogen fluoride | cytosol | - | WP_016080856.1 | -
5-deoxy-5-fluorocytidine aminohydrolase | 5-Deoxy-5-fluorocytidine + H2O + H+ ⇌ 5-Deoxy-5-fluorouridine + Ammonium | cytosol | - | ICM_RS17730 | -
S-adenosyl-L-methionine:erythromycin-D 3-O-methyltransferase | S-Adenosyl-L-homocysteine + Erythromycin B + H+ ⇌ S-Adenosyl-L-methionine + Erythromycin D | cytosol | - | ICM_RS03060 or WP_016082457.1 | -
S-adenosyl-L-methionine:erythromycin-C 3-O-methyltransferase | S-Adenosyl-L-homocysteine + Erythromycin A + H+ ⇌ S-Adenosyl-L-methionine + Erythromycin C | cytosol | - | WP_016082457.1 or ICM_RS03060 | -
ATP:5-fluorodeoxyuridine 5-phosphotransferase | 5-Fluorodeoxyuridine + ATP ⇌ 5-Fluorodeoxyuridine monophosphate + ADP | cytosol | - | WP_016082320.1 | -
5-fluorouridine monophosphate:diphosphate phospho-alpha-D-ribosyl-transferase | 5-Fluorouracil + H+ + 5-Phospho-alpha-D-ribose 1-diphosphate ⇌ 5-Fluorouridine monophosphate + Diphosphate | cytosol | - | ICM_RS27940 or WP_016083738.1 | -
ATP:guanidinoethyyl-methyl-phosphate phosphotransferase | ATP + Guanidinoethyl methyl phosphate ⇌ ADP + H+ + N-Phosphoguanidinoethyl methyl phosphate | cytosol | - | ICM_RS16765 | -
2-hydroxybiphenyl-2-sulfinate sulfohydrolase | H2O + 2-(2-Hydroxyphenyl)benzenesulfinate ⇌ 2-Hydroxybiphenyl + H+ + Sulfite | cytosol | - | WP_029443163.1 or ICM_RS16880 | -
Trichloroethanol:NAD+ Oxidoreductase | Chloral Hydrate + H+ + NADH → Trichloroethanol + H2O + NAD+ | cytosol | 1.1.1.1 | ICM_RS18665 or WP_016082760.1 or ICM_RS25390 or ICM_RS08115 or WP_016081417.1 or ICM_RS10150 | -
4-Hydroxymethylsalicylaldehyde: NAD+ Oxidoreductase | 2-Hydroxy-4-hydroxymethyl-benzaldehyde + H2O + NAD+ ⇌ 4-Hydroxymethylsalicylate + 2 H+ + NADH | cytosol | - | ICM_RS15720 or ICM_RS08795 or WP_016080543.1 or WP_016081670.1 | -
1-Hydroxy-2-naphthaldehyde: NAD+ Oxidoreductase | 1-Hydroxy-2-naphthaldehyde + H2O + NAD+ ⇌ 1-Hydroxy-2-naphthoate + 2 H+ + NADH | cytosol | - | ICM_RS08795 or WP_016080543.1 or WP_016081670.1 or ICM_RS15720 | -
4-hydroxy-5-phenyltetrahydro-1,3-oxazin-2-one:NAD+ oxidoreductase | 4-Hydroxy-5-phenyltetrahydro-1,3-oxazin-2-one + NAD+ ⇌ 5-Phenyl-1,3-oxazinane-2,4-dione + H+ + NADH | cytosol | - | WP_016082760.1 or ICM_RS18665 or ICM_RS25390 or ICM_RS08115 or WP_016081417.1 or ICM_RS10150 | -
Isopenicillin N epimerase?è | Isopenicillin N ⇌ Penicillin N | cytosol | - | WP_016081265.1 or WP_016081266.1 or WP_000868676.1 | -
ATP:5-methyldeoxycytidine-5-phosphate phosphotransferase | ATP + Deoxy-5-methylcytidylate ⇌ 5-Methyldeoxycytidine diphosphate + ADP | cytosol | - | WP_000042669.1 or WP_001248059.1 | -
3-Methylsalicylaldehyde: NAD+ Oxidoreductase | H2O + 2-Hydroxy-3-methylbenzaldehyde + NAD+ ⇌ 3-Methylsalicylate + 2 H+ + NADH | cytosol | - | ICM_RS15720 or WP_016081670.1 or ICM_RS08795 or WP_016080543.1 | -
1-Naphthaldehyde: NAD+ Oxidoreductase | 1-Naphthaldehyde + H2O + NAD+ ⇌ alpha-Naphthoic acid + 2 H+ + NADH | cytosol | - | ICM_RS15720 or ICM_RS08795 or WP_016080543.1 or WP_016081670.1 | -
2-Naphthaldehyde: NAD+ Oxidoreductase | 2-Naphthaldehyde + H2O + NAD+ ⇌ beta-Naphthoic acid + 2 H+ + NADH | cytosol | - | WP_016081670.1 or WP_016080543.1 or ICM_RS08795 or ICM_RS15720 | -
Penicillin hydrolase | H2O + Penicillin ⇌ H+ + Penicilloic acid | cytosol | - | ICM_RS07970 or ICM_RS12625 or ICM_RS13805 | -
Penicillin G Hydrolase | H2O + Penicillin G → Benzylpenicilloic acid + H+ | cytosol | - | ICM_RS13805 or ICM_RS12625 or ICM_RS07970 | -
Paraoxon Hydrolase | H2O + Paraoxon ⇌ 4-nitrophenolate + Diethylphosphoric acid + H+ | cytosol | - | ICM_RS03620 or WP_016082378.1 | -
Parathion Hydrolase | H2O + Parathion ⇌ 4-nitrophenolate + Diethylthiophosphoric acid + H+ | cytosol | - | WP_016082378.1 or ICM_RS03620 | -
2-phenyl-1,3-propanediol monocarbamate:NAD+ oxidoreductase | 2-Phenyl-1,3-propanediol monocarbamate + NAD+ ⇌ 3-Carbamoyl-2-phenylpropionaldehyde + H+ + NADH | cytosol | - | ICM_RS10150 or ICM_RS25390 or ICM_RS18665 or WP_016082760.1 or WP_016081417.1 or ICM_RS08115 | -
ATP:streptomycin 6-phosphotransferase | ATP + Streptomycin ⇌ ADP + Streptomycin 6-phosphate | cytosol | - | ICM_RS00055 or ICM_RS00050 | -
trans-3-Chloro-2-propene-1-ol:NAD+ oxidoreductase | NAD+ + trans-3-Chloro-2-propene-1-ol ⇌ H+ + NADH + trans-3-Chloroallyl aldehyde | cytosol | - | WP_016081417.1 or ICM_RS08115 or ICM_RS25390 or WP_016082760.1 or ICM_RS18665 or ICM_RS10150 | -
6-thioinosine 5-monophosphate:NAD+ oxidoreductase | 6-Thioinosine 5-monophosphate + H2O + NAD+ ⇌ 6-Thioxanthine 5-monophosphate + H+ + NADH | cytosol | - | WP_000264089.1 | -
ATP:viomycin O-phosphotransferase | ATP + Viomycin ⇌ ADP + H+ + O-Phosphoviomycin | cytosol | - | ICM_RS18330 or WP_000977679.1 or WP_000715464.1 | -

Genes: ICM_RS25390, WP_016082760.1, ICM_RS18665, WP_016081417.1, ICM_RS08115, ICM_RS10150, WP_016082300.1, ICM_RS15720, WP_016081670.1, ICM_RS08795, WP_016080543.1, WP_016082031.1, WP_016080189.1, ICM_RS18970, ICM_RS27545, WP_016083963.1, ICM_RS20440, WP_016080010.1, ICM_RS18450, ICM_RS14025, WP_016080780.1, WP_016081363.1, WP_016081868.1, ICM_RS03010, ICM_RS12625, ICM_RS07970, ICM_RS13805, WP_016080856.1, ICM_RS17730, ICM_RS03060, WP_016082457.1, WP_016082320.1, ICM_RS27940, WP_016083738.1, ICM_RS16765, WP_029443163.1, ICM_RS16880, WP_016081265.1, WP_016081266.1, WP_000868676.1, WP_000042669.1, WP_001248059.1, ICM_RS03620, WP_016082378.1, ICM_RS00055, ICM_RS00050, WP_000264089.1, ICM_RS18330, WP_000977679.1, WP_000715464.1

Subsystem: Xenobiotics metabolism